Lactobacillus casei strain P1 (Tjmoutinho/Lactobacillus): Transport (part 1 of 2)
Organism: Lacticaseibacillus casei
112 reactions and 117 genes.
The model file names no subsystems; reactions are grouped by the subsystem or pathway that their identifiers have in BiGG, VMH, KEGG or MetaCyc, so a group may be only a fragment of its pathway.

- 2 H+ [cytosol] + H2 [cytosol] + Ubiquinone-8 [cytosol] => 2 H+ [extracellular] + Ubiquinol-8 [cytosol]. hydrogenase (ubiquinone-8: 2 protons) (EC 1.18.99.1), encoded by 1582__SBML_DOTiSBML_DOT__peg_._1911 or 1582__SBML_DOTiSBML_DOT__peg_._539 or 1582__SBML_DOTiSBML_DOT__peg_._540.
- H2O [cytosol] + ATP [cytosol] + L-methionine R-oxide [extracellular] => ADP [cytosol] + Phosphate [cytosol] + H+ [cytosol] + L-methionine R-oxide [cytosol]. L-methionine R-oxide transport via ABC system, encoded by (1582__SBML_DOTiSBML_DOT__peg_._123 or 1582__SBML_DOTiSBML_DOT__peg_._126 or 1582__SBML_DOTiSBML_DOT__peg_._497 or 1582__SBML_DOTiSBML_DOT__peg_._895) and 1582__SBML_DOTiSBML_DOT__peg_._128.
- H2O [cytosol] + ATP [cytosol] + Pb [cytosol] => ADP [cytosol] + Phosphate [cytosol] + H+ [cytosol] + Pb [extracellular]. Lead (Pb+2) ABC transporter, encoded by 1582__SBML_DOTiSBML_DOT__peg_._1522 or 1582__SBML_DOTiSBML_DOT__peg_._1667 or 1582__SBML_DOTiSBML_DOT__peg_._2951.
- Glycine [extracellular] + H+ [extracellular] <=> Glycine [cytosol] + H+ [cytosol]. glycine transport in/out via proton symport (EC 2.A.3.1.-), encoded by 1582__SBML_DOTiSBML_DOT__peg_._2549.
- H2O [cytosol] + ATP [cytosol] + L-alanylglycine [extracellular] => ADP [cytosol] + Phosphate [cytosol] + H+ [cytosol] + L-alanylglycine [cytosol]. oligopeptide-transporting ATPase (EC 3.6.3.23, 3.A.1.5.-), encoded by (1582__SBML_DOTiSBML_DOT__peg_._1767 or 1582__SBML_DOTiSBML_DOT__peg_._2323 or 1582__SBML_DOTiSBML_DOT__peg_._669) or (1582__SBML_DOTiSBML_DOT__peg_._1769 or 1582__SBML_DOTiSBML_DOT__peg_._2325 or 1582__SBML_DOTiSBML_DOT__peg_._672) or (1582__SBML_DOTiSBML_DOT__peg_._1768 or 1582__SBML_DOTiSBML_DOT__peg_._2322 or 1582__SBML_DOTiSBML_DOT__peg_._670) or (1582__SBML_DOTiSBML_DOT__peg_._154 or 1582__SBML_DOTiSBML_DOT__peg_._1771 or 1582__SBML_DOTiSBML_DOT__peg_._1772 or 1582__SBML_DOTiSBML_DOT__peg_._2326 or 1582__SBML_DOTiSBML_DOT__peg_._2787 or 1582__SBML_DOTiSBML_DOT__peg_._2788 or 1582__SBML_DOTiSBML_DOT__peg_._3066 or 1582__SBML_DOTiSBML_DOT__peg_._960).
- H2O [cytosol] + ATP [cytosol] + ala-L-Thr-L [extracellular] => ADP [cytosol] + Phosphate [cytosol] + H+ [cytosol] + ala-L-Thr-L [cytosol]. Dipeptide transport via ABC system (ala-thr) (EC 3.A.1.5.-), encoded by (1582__SBML_DOTiSBML_DOT__peg_._1767 or 1582__SBML_DOTiSBML_DOT__peg_._2323 or 1582__SBML_DOTiSBML_DOT__peg_._669) or (1582__SBML_DOTiSBML_DOT__peg_._1769 or 1582__SBML_DOTiSBML_DOT__peg_._2325 or 1582__SBML_DOTiSBML_DOT__peg_._672) or (1582__SBML_DOTiSBML_DOT__peg_._1768 or 1582__SBML_DOTiSBML_DOT__peg_._2322 or 1582__SBML_DOTiSBML_DOT__peg_._670) or (1582__SBML_DOTiSBML_DOT__peg_._154 or 1582__SBML_DOTiSBML_DOT__peg_._1771 or 1582__SBML_DOTiSBML_DOT__peg_._1772 or 1582__SBML_DOTiSBML_DOT__peg_._2326 or 1582__SBML_DOTiSBML_DOT__peg_._2787 or 1582__SBML_DOTiSBML_DOT__peg_._2788 or 1582__SBML_DOTiSBML_DOT__peg_._3066 or 1582__SBML_DOTiSBML_DOT__peg_._960).
- H2O [cytosol] + ATP [cytosol] + ala-L-glu-L [extracellular] => ADP [cytosol] + Phosphate [cytosol] + H+ [cytosol] + ala-L-glu-L [cytosol]. Dipeptide transport via ABC system (ala-glu) (EC 3.A.1.5.-), encoded by (1582__SBML_DOTiSBML_DOT__peg_._1767 or 1582__SBML_DOTiSBML_DOT__peg_._2323 or 1582__SBML_DOTiSBML_DOT__peg_._669) or (1582__SBML_DOTiSBML_DOT__peg_._1769 or 1582__SBML_DOTiSBML_DOT__peg_._2325 or 1582__SBML_DOTiSBML_DOT__peg_._672) or (1582__SBML_DOTiSBML_DOT__peg_._1768 or 1582__SBML_DOTiSBML_DOT__peg_._2322 or 1582__SBML_DOTiSBML_DOT__peg_._670) or (1582__SBML_DOTiSBML_DOT__peg_._154 or 1582__SBML_DOTiSBML_DOT__peg_._1771 or 1582__SBML_DOTiSBML_DOT__peg_._1772 or 1582__SBML_DOTiSBML_DOT__peg_._2326 or 1582__SBML_DOTiSBML_DOT__peg_._2787 or 1582__SBML_DOTiSBML_DOT__peg_._2788 or 1582__SBML_DOTiSBML_DOT__peg_._3066 or 1582__SBML_DOTiSBML_DOT__peg_._960).
- Phosphoenolpyruvate [cytosol] + Salicin [extracellular] <=> Pyruvate [cytosol] + Salicin-6P [cytosol]. salicin transport via PEP:Pyr PTS, encoded by (1582__SBML_DOTiSBML_DOT__peg_._1896 or 1582__SBML_DOTiSBML_DOT__peg_._44) and (1582__SBML_DOTiSBML_DOT__peg_._1896 or 1582__SBML_DOTiSBML_DOT__peg_._44) and (1582__SBML_DOTiSBML_DOT__peg_._1896 or 1582__SBML_DOTiSBML_DOT__peg_._44) and 1582__SBML_DOTiSBML_DOT__peg_._2933.
- Phosphoenolpyruvate [cytosol] + GLUM [extracellular] <=> Pyruvate [cytosol] + D-Glucosamine phosphate [cytosol]. D-glucosamine transport via PEP:Pyr PTS, encoded by 1582__SBML_DOTiSBML_DOT__peg_._2933.
- Phosphoenolpyruvate [cytosol] + D-Fructose [extracellular] <=> Pyruvate [cytosol] + D-fructose-1-phosphate [cytosol]. D-fructose transport via PEP:Pyr PTS, encoded by (1582__SBML_DOTiSBML_DOT__peg_._296 or 1582__SBML_DOTiSBML_DOT__peg_._864) and (1582__SBML_DOTiSBML_DOT__peg_._296 or 1582__SBML_DOTiSBML_DOT__peg_._864) and 1582__SBML_DOTiSBML_DOT__peg_._2933 and 1582__SBML_DOTiSBML_DOT__peg_._296.
- Phosphoenolpyruvate [cytosol] + D-Mannitol [extracellular] <=> Pyruvate [cytosol] + D-mannitol-1-phosphate [cytosol]. mannitol transport via PEP:Pyr PTS, encoded by 1582__SBML_DOTiSBML_DOT__peg_._2933 and 1582__SBML_DOTiSBML_DOT__peg_._480 and 1582__SBML_DOTiSBML_DOT__peg_._482 and 1582__SBML_DOTiSBML_DOT__peg_._482.
- Phosphoenolpyruvate [cytosol] + Maltose [extracellular] <=> Pyruvate [cytosol] + maltose-6-phosphate [cytosol]. maltose transport via PEP:Pyr PTS, encoded by 1582__SBML_DOTiSBML_DOT__peg_._2493 and 1582__SBML_DOTiSBML_DOT__peg_._2493 and 1582__SBML_DOTiSBML_DOT__peg_._2933.
- Phosphoenolpyruvate [cytosol] + Sucrose [extracellular] <=> Pyruvate [cytosol] + 6-Phosphosucrose [cytosol]. sucrose transport via PEP:Pyr PTS, encoded by 1582__SBML_DOTiSBML_DOT__peg_._1813 and 1582__SBML_DOTiSBML_DOT__peg_._1813 and 1582__SBML_DOTiSBML_DOT__peg_._2933.
- Phosphoenolpyruvate [cytosol] + Dulcose [extracellular] <=> Pyruvate [cytosol] + Galactitol 1-phosphate [cytosol]. Galactitol transport via PEP:Pyr PTS, encoded by (1582__SBML_DOTiSBML_DOT__peg_._1743 or 1582__SBML_DOTiSBML_DOT__peg_._3014) and (1582__SBML_DOTiSBML_DOT__peg_._2836 or 1582__SBML_DOTiSBML_DOT__peg_._980) and 1582__SBML_DOTiSBML_DOT__peg_._2933 and 1582__SBML_DOTiSBML_DOT__peg_._979.
- Phosphoenolpyruvate [cytosol] + N-Acetyl-D-glucosamine [extracellular] <=> Pyruvate [cytosol] + N-Acetyl-D-glucosamine 6-phosphate [cytosol]. N-Acetyl-D-glucosamine transport via PEP:Pyr PTS, encoded by 1582__SBML_DOTiSBML_DOT__peg_._2933.
- Phosphoenolpyruvate [cytosol] + Ursin [extracellular] <=> Pyruvate [cytosol] + Arbutin-6P [cytosol]. arbutin transport via PEP:Pyr PTS, encoded by (1582__SBML_DOTiSBML_DOT__peg_._1896 or 1582__SBML_DOTiSBML_DOT__peg_._44) and (1582__SBML_DOTiSBML_DOT__peg_._1896 or 1582__SBML_DOTiSBML_DOT__peg_._44) and (1582__SBML_DOTiSBML_DOT__peg_._1896 or 1582__SBML_DOTiSBML_DOT__peg_._44) and 1582__SBML_DOTiSBML_DOT__peg_._2933.
- Phosphoenolpyruvate [cytosol] + LACT [extracellular] <=> Pyruvate [cytosol] + Lactose-6-phosphate [cytosol]. Lactose transport via PEP:Pyr PTS, encoded by (1582__SBML_DOTiSBML_DOT__peg_._1169 or 1582__SBML_DOTiSBML_DOT__peg_._1170 or 1582__SBML_DOTiSBML_DOT__peg_._2469) or (1582__SBML_DOTiSBML_DOT__peg_._1173 or 1582__SBML_DOTiSBML_DOT__peg_._2467) or (1582__SBML_DOTiSBML_DOT__peg_._1169 or 1582__SBML_DOTiSBML_DOT__peg_._1170 or 1582__SBML_DOTiSBML_DOT__peg_._2469).
- Phosphoenolpyruvate [cytosol] + Sorbitol [extracellular] <=> Pyruvate [cytosol] + Sorbitol 6-phosphate [cytosol]. D-sorbitol transport via PEP:Pyr PTS, encoded by 1582__SBML_DOTiSBML_DOT__peg_._2054 and 1582__SBML_DOTiSBML_DOT__peg_._2056 and 1582__SBML_DOTiSBML_DOT__peg_._2933.
- Phosphoenolpyruvate [cytosol] + D-Mannose [extracellular] <=> Pyruvate [cytosol] + D-mannose-6-phosphate [cytosol]. D-mannose transport via PEP:Pyr PTS, encoded by 1582__SBML_DOTiSBML_DOT__peg_._2751 or ((1582__SBML_DOTiSBML_DOT__peg_._2138 or 1582__SBML_DOTiSBML_DOT__peg_._2749) and (1582__SBML_DOTiSBML_DOT__peg_._2138 or 1582__SBML_DOTiSBML_DOT__peg_._2749) and 1582__SBML_DOTiSBML_DOT__peg_._2750 and 1582__SBML_DOTiSBML_DOT__peg_._2933).
- D-Glucose [extracellular] + Phosphoenolpyruvate [cytosol] <=> Pyruvate [cytosol] + D-glucose-6-phosphate [cytosol]. D-glucose transport via PEP:Pyr PTS, encoded by 1582__SBML_DOTiSBML_DOT__peg_._2933 or (1582__SBML_DOTiSBML_DOT__peg_._2493 and 1582__SBML_DOTiSBML_DOT__peg_._2493).
- Phosphoenolpyruvate [cytosol] + TRHL [extracellular] <=> Pyruvate [cytosol] + Trehalose 6-phosphate [cytosol]. trehalose transport via PEP:Pyr PTS, encoded by 1582__SBML_DOTiSBML_DOT__peg_._1128 and 1582__SBML_DOTiSBML_DOT__peg_._1128 and 1582__SBML_DOTiSBML_DOT__peg_._2933.
- Phosphoenolpyruvate [cytosol] + CELB [extracellular] <=> Pyruvate [cytosol] + cellobiose 6-phoshate [cytosol]. cellobiose transport via PEP:Pyr PTS, encoded by ((1582__SBML_DOTiSBML_DOT__peg_._1780 or 1582__SBML_DOTiSBML_DOT__peg_._2763 or 1582__SBML_DOTiSBML_DOT__peg_._916 or 1582__SBML_DOTiSBML_DOT__peg_._984) and (1582__SBML_DOTiSBML_DOT__peg_._1784 or 1582__SBML_DOTiSBML_DOT__peg_._2766 or 1582__SBML_DOTiSBML_DOT__peg_._918 or 1582__SBML_DOTiSBML_DOT__peg_._990)) or (1582__SBML_DOTiSBML_DOT__peg_._1560 or 1582__SBML_DOTiSBML_DOT__peg_._2764 or 1582__SBML_DOTiSBML_DOT__peg_._915 or 1582__SBML_DOTiSBML_DOT__peg_._985).
- H2O [cytosol] + ATP [cytosol] + Cd2+ [cytosol] => ADP [cytosol] + Phosphate [cytosol] + H+ [cytosol] + Cd2+ [extracellular]. Cadmium-translocating P-type ATPase (EC 3.6.3.3, 3.6.3.46, 3.A.3.-.-), encoded by 1582__SBML_DOTiSBML_DOT__peg_._1522 or 1582__SBML_DOTiSBML_DOT__peg_._1667 or 1582__SBML_DOTiSBML_DOT__peg_._2951.
- H2O [cytosol] + ATP [cytosol] + Glycerol-3-phosphate [extracellular] => ADP [cytosol] + Phosphate [cytosol] + H+ [cytosol] + Glycerol-3-phosphate [cytosol]. ATP phosphohydrolase (glycerol-3-phosphate-importing) (EC 3.6.3.20, 7.6.2.j), encoded by 1582__SBML_DOTiSBML_DOT__peg_._2819 or 1582__SBML_DOTiSBML_DOT__peg_._2821 or 1582__SBML_DOTiSBML_DOT__peg_._2820.
- H2O [cytosol] => H2O [extracellular]. H2Ot5, no gene assigned.
- H2O [cytosol] + ATP [cytosol] + Cys-Gly [extracellular] => ADP [cytosol] + Phosphate [cytosol] + H+ [cytosol] + Cys-Gly [cytosol]. oligopeptide-transporting ATPase (EC 3.6.3.23, 3.A.1.5.-), encoded by (1582__SBML_DOTiSBML_DOT__peg_._1767 or 1582__SBML_DOTiSBML_DOT__peg_._2323 or 1582__SBML_DOTiSBML_DOT__peg_._669) or (1582__SBML_DOTiSBML_DOT__peg_._1769 or 1582__SBML_DOTiSBML_DOT__peg_._2325 or 1582__SBML_DOTiSBML_DOT__peg_._672) or (1582__SBML_DOTiSBML_DOT__peg_._1768 or 1582__SBML_DOTiSBML_DOT__peg_._2322 or 1582__SBML_DOTiSBML_DOT__peg_._670) or (1582__SBML_DOTiSBML_DOT__peg_._154 or 1582__SBML_DOTiSBML_DOT__peg_._1771 or 1582__SBML_DOTiSBML_DOT__peg_._1772 or 1582__SBML_DOTiSBML_DOT__peg_._2326 or 1582__SBML_DOTiSBML_DOT__peg_._2787 or 1582__SBML_DOTiSBML_DOT__peg_._2788 or 1582__SBML_DOTiSBML_DOT__peg_._3066 or 1582__SBML_DOTiSBML_DOT__peg_._960).
- H+ [extracellular] + GLCN [extracellular] <=> H+ [cytosol] + GLCN [cytosol]. D-gluconate transport via proton symport, reversible, encoded by 1582__SBML_DOTiSBML_DOT__peg_._3104.
- NH3 [extracellular] <=> NH3 [cytosol]. Ammonia transport via diffusion, encoded by 1582__SBML_DOTiSBML_DOT__peg_._1153.
- H2O [cytosol] + ATP [cytosol] + hexanesulfonate [extracellular] => ADP [cytosol] + Phosphate [cytosol] + H+ [cytosol] + hexanesulfonate [cytosol]. hexanesulfonate transport via ABC system, encoded by 1582__SBML_DOTiSBML_DOT__peg_._834.
- H2O [cytosol] + ATP [cytosol] + Fe2+ [extracellular] => ADP [cytosol] + Phosphate [cytosol] + H+ [cytosol] + Fe2+ [cytosol]. iron (II) transport via ABC system, encoded by 1582__SBML_DOTiSBML_DOT__peg_._2873.
- H2O [cytosol] + ATP [cytosol] + Gly-Met [extracellular] => ADP [cytosol] + Phosphate [cytosol] + H+ [cytosol] + Gly-Met [cytosol]. oligopeptide-transporting ATPase (EC 3.6.3.23, 3.A.1.5.-), encoded by (1582__SBML_DOTiSBML_DOT__peg_._1767 or 1582__SBML_DOTiSBML_DOT__peg_._2323 or 1582__SBML_DOTiSBML_DOT__peg_._669) or (1582__SBML_DOTiSBML_DOT__peg_._1769 or 1582__SBML_DOTiSBML_DOT__peg_._2325 or 1582__SBML_DOTiSBML_DOT__peg_._672) or (1582__SBML_DOTiSBML_DOT__peg_._1768 or 1582__SBML_DOTiSBML_DOT__peg_._2322 or 1582__SBML_DOTiSBML_DOT__peg_._670) or (1582__SBML_DOTiSBML_DOT__peg_._154 or 1582__SBML_DOTiSBML_DOT__peg_._1771 or 1582__SBML_DOTiSBML_DOT__peg_._1772 or 1582__SBML_DOTiSBML_DOT__peg_._2326 or 1582__SBML_DOTiSBML_DOT__peg_._2787 or 1582__SBML_DOTiSBML_DOT__peg_._2788 or 1582__SBML_DOTiSBML_DOT__peg_._3066 or 1582__SBML_DOTiSBML_DOT__peg_._960).
- H2O [cytosol] + ATP [cytosol] + Phosphate [extracellular] <=> ADP [cytosol] + 2 Phosphate [cytosol] + H+ [cytosol]. phosphate-transporting ATPase (EC 3.6.3.27, 3.A.1.7.-, 7.3.2.1), encoded by (1582__SBML_DOTiSBML_DOT__peg_._227 or 1582__SBML_DOTiSBML_DOT__peg_._2645) and (1582__SBML_DOTiSBML_DOT__peg_._2641 or 1582__SBML_DOTiSBML_DOT__peg_._2642) and 1582__SBML_DOTiSBML_DOT__peg_._2643 and 1582__SBML_DOTiSBML_DOT__peg_._2644.
- H2O [cytosol] + ATP [cytosol] + L-Methionine [extracellular] => ADP [cytosol] + Phosphate [cytosol] + L-Methionine [cytosol] + H+ [cytosol]. nonpolar-amino-acid-transporting ATPase (EC 3.6.3.22), encoded by (1582__SBML_DOTiSBML_DOT__peg_._123 or 1582__SBML_DOTiSBML_DOT__peg_._126 or 1582__SBML_DOTiSBML_DOT__peg_._497 or 1582__SBML_DOTiSBML_DOT__peg_._895) and 1582__SBML_DOTiSBML_DOT__peg_._128.
- 0.5 O2 [cytosol] + 2.5 H+ [cytosol] + Ubiquinol-8 [cytosol] => H2O [cytosol] + 2.5 H+ [extracellular] + Ubiquinone-8 [cytosol]. cytochrome oxidase bo3 (ubiquinol-8: 2.5 protons), encoded by (1582__SBML_DOTiSBML_DOT__peg_._1910 or 1582__SBML_DOTiSBML_DOT__peg_._539 or 1582__SBML_DOTiSBML_DOT__peg_._540) and (1582__SBML_DOTiSBML_DOT__peg_._1911 or 1582__SBML_DOTiSBML_DOT__peg_._539 or 1582__SBML_DOTiSBML_DOT__peg_._540).
- H2O [cytosol] + ATP [cytosol] + Choline sulfate [extracellular] => ADP [cytosol] + Phosphate [cytosol] + H+ [cytosol] + Choline sulfate [cytosol]. Choline ABC transport, encoded by 1582__SBML_DOTiSBML_DOT__peg_._1666.
- H2O [cytosol] + ATP [cytosol] + Zn2+ [extracellular] => ADP [cytosol] + Phosphate [cytosol] + Zn2+ [cytosol] + H+ [cytosol]. zinc transport via ABC system (EC 3.A.1.15.-, 7.2.2.s), encoded by 1582__SBML_DOTiSBML_DOT__peg_._3096.
- H2O [cytosol] + ATP [cytosol] + Choline [extracellular] => ADP [cytosol] + Phosphate [cytosol] + H+ [cytosol] + Choline [cytosol]. choline transport via ABC system, encoded by 1582__SBML_DOTiSBML_DOT__peg_._1666.
- H2O [cytosol] + ATP [cytosol] + ala-L-asp-L [extracellular] => ADP [cytosol] + Phosphate [cytosol] + H+ [cytosol] + ala-L-asp-L [cytosol]. oligopeptide-transporting ATPase (EC 3.6.3.23, 3.A.1.5.-), encoded by (1582__SBML_DOTiSBML_DOT__peg_._1767 or 1582__SBML_DOTiSBML_DOT__peg_._2323 or 1582__SBML_DOTiSBML_DOT__peg_._669) or (1582__SBML_DOTiSBML_DOT__peg_._1769 or 1582__SBML_DOTiSBML_DOT__peg_._2325 or 1582__SBML_DOTiSBML_DOT__peg_._672) or (1582__SBML_DOTiSBML_DOT__peg_._1768 or 1582__SBML_DOTiSBML_DOT__peg_._2322 or 1582__SBML_DOTiSBML_DOT__peg_._670) or (1582__SBML_DOTiSBML_DOT__peg_._154 or 1582__SBML_DOTiSBML_DOT__peg_._1771 or 1582__SBML_DOTiSBML_DOT__peg_._1772 or 1582__SBML_DOTiSBML_DOT__peg_._2326 or 1582__SBML_DOTiSBML_DOT__peg_._2787 or 1582__SBML_DOTiSBML_DOT__peg_._2788 or 1582__SBML_DOTiSBML_DOT__peg_._3066 or 1582__SBML_DOTiSBML_DOT__peg_._960).
- H+ [extracellular] + Melibiose [extracellular] <=> H+ [cytosol] + Melibiose [cytosol]. melibiose transport in via symport, encoded by 1582__SBML_DOTiSBML_DOT__peg_._2879.
- H2O [cytosol] + ATP [cytosol] + ethanesulfonate [extracellular] => ADP [cytosol] + Phosphate [cytosol] + H+ [cytosol] + ethanesulfonate [cytosol]. ethanesulfonate transport via ABC system, encoded by 1582__SBML_DOTiSBML_DOT__peg_._834.
- H2O [cytosol] + ATP [cytosol] + Taurine [extracellular] => ADP [cytosol] + Phosphate [cytosol] + H+ [cytosol] + Taurine [cytosol]. ATP phosphohydrolase (taurine-importing) (EC 3.6.3.36, 3.A.1.17.-), encoded by 1582__SBML_DOTiSBML_DOT__peg_._834 or 1582__SBML_DOTiSBML_DOT__peg_._930.
- H2O [cytosol] + ATP [cytosol] + Gly-Phe [extracellular] => ADP [cytosol] + Phosphate [cytosol] + H+ [cytosol] + Gly-Phe [cytosol]. Gly-Phe ABC transporters (EC 3.A.1.5.-), encoded by (1582__SBML_DOTiSBML_DOT__peg_._1767 or 1582__SBML_DOTiSBML_DOT__peg_._2323 or 1582__SBML_DOTiSBML_DOT__peg_._669) or (1582__SBML_DOTiSBML_DOT__peg_._1769 or 1582__SBML_DOTiSBML_DOT__peg_._2325 or 1582__SBML_DOTiSBML_DOT__peg_._672) or (1582__SBML_DOTiSBML_DOT__peg_._1768 or 1582__SBML_DOTiSBML_DOT__peg_._2322 or 1582__SBML_DOTiSBML_DOT__peg_._670) or (1582__SBML_DOTiSBML_DOT__peg_._154 or 1582__SBML_DOTiSBML_DOT__peg_._1771 or 1582__SBML_DOTiSBML_DOT__peg_._1772 or 1582__SBML_DOTiSBML_DOT__peg_._2326 or 1582__SBML_DOTiSBML_DOT__peg_._2787 or 1582__SBML_DOTiSBML_DOT__peg_._2788 or 1582__SBML_DOTiSBML_DOT__peg_._3066 or 1582__SBML_DOTiSBML_DOT__peg_._960).
- H+ [extracellular] + D-Serine [extracellular] <=> H+ [cytosol] + D-Serine [cytosol]. D-serine transport via proton symport (EC 2.A.3.1.-), encoded by 1582__SBML_DOTiSBML_DOT__peg_._2549.
- L-Serine [extracellular] + H+ [extracellular] <=> L-Serine [cytosol] + H+ [cytosol]. SERt2 (EC 2.A.42.-.-), encoded by 1582__SBML_DOTiSBML_DOT__peg_._2549.
- H+ [extracellular] + Xylose [extracellular] <=> H+ [cytosol] + Xylose [cytosol]. D-xylose transport in via proton symport, encoded by 1582__SBML_DOTiSBML_DOT__peg_._1098.
- H2O [cytosol] + ATP [cytosol] + D-Methionine [extracellular] => ADP [cytosol] + Phosphate [cytosol] + H+ [cytosol] + D-Methionine [cytosol]. D-methionine transport via ABC system (EC 7.4.2.j), encoded by (1582__SBML_DOTiSBML_DOT__peg_._123 or 1582__SBML_DOTiSBML_DOT__peg_._126 or 1582__SBML_DOTiSBML_DOT__peg_._497 or 1582__SBML_DOTiSBML_DOT__peg_._895) and 1582__SBML_DOTiSBML_DOT__peg_._128.
- H2O [cytosol] + ATP [cytosol] + Butyro-betaine [extracellular] => ADP [cytosol] + Phosphate [cytosol] + H+ [cytosol] + Butyro-betaine [cytosol]. Butyro-betaine ABC transport, encoded by (1582__SBML_DOTiSBML_DOT__peg_._1607 or 1582__SBML_DOTiSBML_DOT__peg_._1859) and (1582__SBML_DOTiSBML_DOT__peg_._1607 or 1582__SBML_DOTiSBML_DOT__peg_._1860) and (1582__SBML_DOTiSBML_DOT__peg_._1608 or 1582__SBML_DOTiSBML_DOT__peg_._1861).
- H2O [cytosol] + ATP [cytosol] + Gly-Cys [extracellular] => ADP [cytosol] + Phosphate [cytosol] + H+ [cytosol] + Gly-Cys [cytosol]. Gly-Cys ABC transporters (EC 3.A.1.5.-), encoded by (1582__SBML_DOTiSBML_DOT__peg_._1767 or 1582__SBML_DOTiSBML_DOT__peg_._2323 or 1582__SBML_DOTiSBML_DOT__peg_._669) or (1582__SBML_DOTiSBML_DOT__peg_._1769 or 1582__SBML_DOTiSBML_DOT__peg_._2325 or 1582__SBML_DOTiSBML_DOT__peg_._672) or (1582__SBML_DOTiSBML_DOT__peg_._1768 or 1582__SBML_DOTiSBML_DOT__peg_._2322 or 1582__SBML_DOTiSBML_DOT__peg_._670) or (1582__SBML_DOTiSBML_DOT__peg_._154 or 1582__SBML_DOTiSBML_DOT__peg_._1771 or 1582__SBML_DOTiSBML_DOT__peg_._1772 or 1582__SBML_DOTiSBML_DOT__peg_._2326 or 1582__SBML_DOTiSBML_DOT__peg_._2787 or 1582__SBML_DOTiSBML_DOT__peg_._2788 or 1582__SBML_DOTiSBML_DOT__peg_._3066 or 1582__SBML_DOTiSBML_DOT__peg_._960).
- H+ [extracellular] + XAN [extracellular] <=> H+ [cytosol] + XAN [cytosol]. Xanthine ion-coupled transport (EC 2.A.40.-.-), encoded by 1582__SBML_DOTiSBML_DOT__peg_._59.
- H2O [cytosol] + ATP [cytosol] + Gly-Gln [extracellular] => ADP [cytosol] + Phosphate [cytosol] + H+ [cytosol] + Gly-Gln [cytosol]. oligopeptide-transporting ATPase (EC 3.6.3.23, 3.A.1.5.-), encoded by (1582__SBML_DOTiSBML_DOT__peg_._1767 or 1582__SBML_DOTiSBML_DOT__peg_._2323 or 1582__SBML_DOTiSBML_DOT__peg_._669) or (1582__SBML_DOTiSBML_DOT__peg_._1769 or 1582__SBML_DOTiSBML_DOT__peg_._2325 or 1582__SBML_DOTiSBML_DOT__peg_._672) or (1582__SBML_DOTiSBML_DOT__peg_._1768 or 1582__SBML_DOTiSBML_DOT__peg_._2322 or 1582__SBML_DOTiSBML_DOT__peg_._670) or (1582__SBML_DOTiSBML_DOT__peg_._154 or 1582__SBML_DOTiSBML_DOT__peg_._1771 or 1582__SBML_DOTiSBML_DOT__peg_._1772 or 1582__SBML_DOTiSBML_DOT__peg_._2326 or 1582__SBML_DOTiSBML_DOT__peg_._2787 or 1582__SBML_DOTiSBML_DOT__peg_._2788 or 1582__SBML_DOTiSBML_DOT__peg_._3066 or 1582__SBML_DOTiSBML_DOT__peg_._960).
- H+ [extracellular] + Riboflavin [extracellular] <=> H+ [cytosol] + Riboflavin [cytosol]. riboflavin transport in via proton symport, encoded by 1582__SBML_DOTiSBML_DOT__peg_._321.
- H2O [cytosol] + ATP [cytosol] + Amylotriose [extracellular] => ADP [cytosol] + Phosphate [cytosol] + H+ [cytosol] + Amylotriose [cytosol]. ATP phosphohydrolase (disaccharide-importing) (EC 3.6.3.18), encoded by 1582__SBML_DOTiSBML_DOT__peg_._2592.